Path2Models BMID000000142762: Thiamine metabolism
Organism: Neisseria meningitidis serogroup C (strain 8013)
9 reactions and 7 genes.
The model assigns no subsystems; reactions are grouped by the KEGG pathway of their KEGG reaction, so a group may be only a fragment of its pathway. Arrows are two-way because the pipeline did not curate directions.

- 2-iminoacetate ⇌ glycine in the intracellular. glycine oxidase (EC 1.4.3.19), encoded by NMV_2271. KEGG R07463.
- L-cysteine zwitterion + [Enzyme]-cysteine ⇌ L-alanine zwitterion + [Enzyme]-S-sulfanylcysteine in the intracellular. L-cysteine:[ThiI] sulfurtransferase (EC 2.8.1.7), encoded by NMV_1018. KEGG R07460.
- 2-Methyl-4-amino-5-hydroxymethylpyrimidine diphosphate + ADP ⇌ ATP + 4-amino-2-methyl-5-phosphonatomethylpyrimidine(2-) in the intracellular. ATP:4-amino-2-methyl-5-phosphomethylpyrimidine phosphotransferase (EC 2.7.4.7), encoded by NMV_0761. KEGG R04509.
- H(+) + ADP + 4-amino-2-methyl-5-phosphonatomethylpyrimidine(2-) ⇌ ATP + 4-amino-5-hydroxymethyl-2-methylpyrimidine in the intracellular. ATP:4-amino-5-hydroxymethyl-2-methylpyrimidine 5-phosphotransferase (EC 2.7.1.49), encoded by NMV_0761. KEGG R03471.
- 4-amino-5-hydroxymethyl-2-methylpyrimidine ⇌ 5-amino-1-(5-phosphonato-D-ribosyl)imidazol-3-ium in the intracellular. R03472, encoded by NMV_2244. KEGG R03472.
- H(+) + 2-Methyl-4-amino-5-hydroxymethylpyrimidine diphosphate + 4-methyl-5-(2-phosphonatooxyethyl)thiazole(2-) ⇌ diphosphate(3-) + thiamine(1+) monophosphate(2-) in the intracellular. 2-methyl-4-amino-5-hydroxymethylpyrimidine-diphosphate:4-methyl-5-(2-phosphoethyl)-thiazole 2-methyl-4-aminopyridine-5-methenyltransferase (EC 2.5.1.3), encoded by NMV_2272. KEGG R03223.
- ATP + thiamine(1+) monophosphate(2-) ⇌ ADP + Thiamine diphosphate in the intracellular. ATP:thiamin-phosphate phosphotransferase (EC 2.7.4.16), encoded by NMV_0421. KEGG R00617.
- H2O + Thiamine diphosphate ⇌ H(+) + thiamine(1+) monophosphate(2-) + phosphate in the intracellular. Thiamin diphosphate phosphohydrolase (EC 3.6.1.15), encoded by NMV_0421. KEGG R00615.
- H(+) + pyruvate + D-glyceraldehyde 3-phosphate ⇌ CO(2) + 1-deoxy-D-xylulose 5-phosphate(2-) in the intracellular. 1-Deoxy-D-xylulose-5-phosphate pyruvate-lyase (carboxylating) (EC 2.2.1.7), encoded by NMV_2057. KEGG R05636.

Genes: NMV_0421, NMV_2271, NMV_1018, NMV_2244, NMV_0761, NMV_2272, NMV_2057